One subsystem of iCN718 strain model 470.2929, a genome-scale metabolic model of Acinetobacter baumannii strain 470.2929: 18 reactions and 28 genes.

1. ATP phosphoribosyltransferase, EC 2.4.2.17
   ATP C10H12N5O13P3 + 5-Phospho-alpha-D-ribose 1-diphosphate → Diphosphate + 1-(5-Phosphoribosyl)-ATP  (cytosol)
   Genes: ABAYE2593 or ABAYE3132

2. Phosphoribosyl-ATP pyrophosphatase, EC 3.6.1.31
   H2O + 1-(5-Phosphoribosyl)-ATP → H+ + Diphosphate + 1-(5-Phosphoribosyl)-AMP  (cytosol)
   Genes: ABAYE3428

3. Phosphoribosyl-AMP cyclohydrolase, EC 3.5.4.19
   H2O + 1-(5-Phosphoribosyl)-AMP → 1-(5-Phosphoribosyl)-5-[(5-phosphoribosylamino)methylideneamino]imidazole-4-carboxamide  (cytosol)
   Genes: ABAYE3428

4. 1-(5-phosphoribosyl)-5-[(5-phosphoribosylamino)methylideneamino)imidazole-4-carboxamide isomerase, EC 5.3.1.16
   1-(5-Phosphoribosyl)-5-[(5-phosphoribosylamino)methylideneamino]imidazole-4-carboxamide → 5-[(5-phospho-1-deoxyribulos-1-ylamino)methylideneamino]-1-(5-phosphoribosyl)imidazole-4-carboxamide  (cytosol)
   Genes: ABAYE0250

5. Imidazole-glycerol-3-phosphate synthase, EC 2.4.2.-, 4.1.3.-, 4.3.2.
   L-Glutamine + 5-[(5-phospho-1-deoxyribulos-1-ylamino)methylideneamino]-1-(5-phosphoribosyl)imidazole-4-carboxamide → 5-Amino-1-(5-Phospho-D-ribosyl)imidazole-4-carboxamide + D-erythro-1-(Imidazol-4-yl)glycerol 3-phosphate + L-Glutamate + H+  (cytosol)
   Genes: ABAYE0243 or ABAYE0253

6. Imidazoleglycerol-phosphate dehydratase, EC 4.2.1.19
   D-erythro-1-(Imidazol-4-yl)glycerol 3-phosphate → H2O + 3-(Imidazol-4-yl)-2-oxopropyl phosphate  (cytosol)
   Genes: ABAYE0254

7. Histidinol-phosphate transaminase, EC 2.6.1.9
   L-Glutamate + 3-(Imidazol-4-yl)-2-oxopropyl phosphate → 2-Oxoglutarate + L-Histidinol phosphate  (cytosol)
   Genes: ABAYE3130

8. Histidinol-phosphatase, EC 3.1.3.15
   H2O + L-Histidinol phosphate → L-Histidinol + Phosphate  (cytosol)

9. Histidinol dehydrogenase, EC 1.1.1.23
   H2O + L-Histidinol + 2 NAD+ → 3 H+ + L-Histidine + 2 NADH  (cytosol)
   Genes: ABAYE3131

10. HnRNP arginine N methyltransferase, EC 2.1.1.-
   S-Adenosyl-L-methionine + L-Histidine → N pai Methyl L histidine C7H11N3O2 + S-Adenosyl-L-homocysteine + H+  (cytosol)
   Genes: ABAYE0624 or ABAYE2481 or ABAYE2566 or ABAYE2771 or ABAYE2871

11. Histidyl-tRNA synthetase, EC 6.1.1.21
   ATP C10H12N5O13P3 + L-Histidine + TRNA(His) → AMP C10H12N5O7P + L-Histidyl-tRNA(His) + Diphosphate  (cytosol)
   Genes: ABAYE3262

12. Histidase r, EC 4.3.1.3
   L-Histidine → Ammonium + Urocanate  (cytosol)
   Genes: ABAYE0076

13. Urocanase, EC 4.2.1.49
   H2O + Urocanate → 4-Imidazolone-5-propanoate  (cytosol)
   Genes: ABAYE0075

14. Imidazolonepropionase, EC 3.5.2, 3.5.2.7
   4-Imidazolone-5-propanoate + H2O → N-Formimidoyl-L-glutamate + H+  (cytosol)
   Genes: ABAYE0078

15. Formimidoylglutamase, EC 3.5.3.8
   N-Formimidoyl-L-glutamate + H2O + H+ → Formamide + L-Glutamate  (cytosol)
   Genes: ABAYE0079

16. Histidine decarboxylase, EC 4.1.1.22, 4.1.1.28
   2 H+ + L-Histidine ⇌ CO2 + Histamine extracellular  (cytosol)
   Genes: ABAYE1098

17. Imidazole acetaldeyde dehydrogenase, EC 1.2.1.3
   H2O + Imidazole-4-acetaldehyde + NAD+ → 2 H+ + Imidazole-4-acetate + NADH  (cytosol)
   Genes: ABAYE1028 or ABAYE1460 or ABAYE2333 or ABAYE2837

18. FBFMO
   2 Hydantoin-propionate ⇌ 2 Imidazole-4-acetate + O2  (cytosol)
   Genes: ABAYE0129 or ABAYE0435 or ABAYE2606 or ABAYE2614

Genes: ABAYE2593, ABAYE3132, ABAYE3428, ABAYE0250, ABAYE0243, ABAYE0253, ABAYE0254, ABAYE3130, ABAYE3131, ABAYE0624, ABAYE2481, ABAYE2566, ABAYE2771, ABAYE2871, ABAYE3262, ABAYE0076, ABAYE0075, ABAYE0078, ABAYE0079, ABAYE1028, ABAYE1460, ABAYE2333, ABAYE2837, ABAYE1098, ABAYE0129, ABAYE0435, ABAYE2606, ABAYE2614

Subsystem: Histidine metabolism